# Pyrimidine metabolism - Bacteroides thetaiotaomicron 7330
KEGG pathway btho00240
Organism: Bacteroides thetaiotaomicron 7330 (Prokaryotes > Bacteria > Bacteroidota > Bacteroides)
Genes are placed on KEGG's reference pathway by orthology. The organism may not use every step.
Class: Metabolism > Nucleotide metabolism

De novo pyrimidine biosynthesis, glutamine (+ PRPP) => UMP (module M00051, complete in this genome)
1) L-Glutamine => Carbamoyl phosphate. 2 ATP + L-Glutamine + HCO3- + H2O <=> 2 ADP + Orthophosphate + L-Glutamate + Carbamoyl phosphate (R00575, EC 6.3.5.5). Catalysed by carbamoyl-phosphate synthase large subunit: carB_1 (Btheta7330_00453), carB_2 (Btheta7330_02053); carbamoyl-phosphate synthase small subunit: carA (Btheta7330_02052).
2) Carbamoyl phosphate => N-Carbamoyl-L-aspartate. Carbamoyl phosphate + L-Aspartate <=> Orthophosphate + N-Carbamoyl-L-aspartate (R01397, EC 2.1.3.2). Catalysed by aspartate carbamoyltransferase catalytic subunit: pyrB (Btheta7330_02362); aspartate carbamoyltransferase regulatory subunit: pyrI (Btheta7330_02361).
3) N-Carbamoyl-L-aspartate <=> (S)-Dihydroorotate. (S)-Dihydroorotate + H2O <=> N-Carbamoyl-L-aspartate (R01993, EC 3.5.2.3). Catalysed by dihydroorotase: pyrC (Btheta7330_03125).
4) (S)-Dihydroorotate <=> Orotate. (S)-Dihydroorotate + Fumarate <=> Orotate + Succinate (R01867, EC 1.3.98.1). Catalysed by dihydroorotate dehydrogenase (fumarate): preA (Btheta7330_01888). Alternatively: (S)-Dihydroorotate + Quinone <=> Orotate + Hydroquinone (R01868, EC 1.3.5.2). Catalysed by dihydroorotate dehydrogenase: pyrD_2 (Btheta7330_02624). Alternatively: (S)-Dihydroorotate + NAD+ <=> Orotate + H+ + NADH (R01869, EC 1.3.1.14). Catalysed by dihydroorotate dehydrogenase electron transfer subunit: pyrK (Btheta7330_02523); dihydroorotate dehydrogenase (NAD+) catalytic subunit: pyrD_1 (Btheta7330_02524).
5) Orotate + 5-Phospho-alpha-D-ribose 1-diphosphate <=> Orotidine 5'-phosphate. Orotidine 5'-phosphate + Diphosphate <=> Orotate + 5-Phospho-alpha-D-ribose 1-diphosphate (R01870, EC 2.4.2.10). Catalysed by orotate phosphoribosyltransferase: pyrE (Btheta7330_04565).
6) Orotidine 5'-phosphate => UMP. Orotidine 5'-phosphate <=> UMP + CO2 (R00965, EC 4.1.1.23). Catalysed by orotidine-5'-phosphate decarboxylase: Btheta7330_03899.

Pyrimidine ribonucleotide biosynthesis, UMP => UDP/UTP,CDP/CTP (module M00052, complete in this genome)
1) UMP <=> UDP. ATP + UMP <=> ADP + UDP (R00158, EC 2.7.4.22). Catalysed by uridylate kinase: pyrH (Btheta7330_00800).
2) UDP <=> UTP. ATP + UDP <=> ADP + UTP (R00156, EC 2.7.4.6). Catalysed by nucleoside-diphosphate kinase: ndk (Btheta7330_00518).
3) UTP => CTP. ATP + UTP + Ammonia <=> ADP + Orthophosphate + CTP (R00571, EC 6.3.4.2). Catalysed by CTP synthase: pyrG (Btheta7330_02096). Alternatively: ATP + UTP + L-Glutamine + H2O <=> ADP + Orthophosphate + CTP + L-Glutamate (R00573, EC 6.3.4.2). Catalysed by CTP synthase: pyrG.
4) CTP <=> CDP. ATP + CDP <=> ADP + CTP (R00570, EC 2.7.4.6). Catalysed by nucleoside-diphosphate kinase: ndk.

Pyrimidine deoxyribonucleotide biosynthesis, UDP => dTTP (module M00938, partly present)
1) UDP => dUDP. dUDP + Thioredoxin disulfide + H2O <=> Thioredoxin + UDP (R02018, EC 1.17.4.1). Catalysed by ribonucleoside-diphosphate reductase alpha chain: nrdZ (Btheta7330_00896).
2) dUDP <=> dUTP. ATP + dUDP <=> ADP + dUTP (R02331, EC 2.7.4.6). Catalysed by nucleoside-diphosphate kinase: ndk.
3) dUTP => dUMP. dUTP + H2O <=> dUMP + Diphosphate (R02100, EC 3.6.1.23). Catalysed by dUTP diphosphatase: dut (Btheta7330_04833).
4) dUMP => dTMP. dUMP + 5,10-Methylenetetrahydrofolate <=> Dihydrofolate + dTMP (R02101, EC 2.1.1.45). Catalysed by thymidylate synthase: thyA2 (Btheta7330_00998).
5) dTMP => dTDP. Reaction R02094. No gene is listed for this step.
6) dTDP <=> dTTP. ATP + dTDP <=> ADP + dTTP (R02093, EC 2.7.4.6). Catalysed by nucleoside-diphosphate kinase: ndk.

Deoxyribonucleotide biosynthesis, ADP/GDP/CDP/UDP => dATP/dGTP/dCTP/dUTP (module M00053, partly present)
1) ADP => dADP. dADP + Thioredoxin disulfide + H2O <=> Thioredoxin + ADP (R02017, EC 1.17.4.1). Catalysed by ribonucleoside-diphosphate reductase alpha chain: nrdZ.
2) dADP => dATP. ATP + dADP <=> ADP + dATP (R01137, EC 2.7.4.6). Catalysed by nucleoside-diphosphate kinase: ndk.
3) New starting compound: GDP => dGDP. dGDP + Thioredoxin disulfide + H2O <=> GDP + Thioredoxin (R02019, EC 1.17.4.1). Catalysed by ribonucleoside-diphosphate reductase alpha chain: nrdZ.
4) dGDP => dGTP. ATP + dGDP <=> ADP + dGTP (R01857, EC 2.7.4.6). Catalysed by nucleoside-diphosphate kinase: ndk.
5) New starting compound: CDP => dCDP. dCDP + Thioredoxin disulfide + H2O <=> Thioredoxin + CDP (R02024, EC 1.17.4.1). Catalysed by ribonucleoside-diphosphate reductase alpha chain: nrdZ.
6) dCDP <=> dCTP. ATP + dCDP <=> ADP + dCTP (R02326, EC 2.7.4.6). Catalysed by nucleoside-diphosphate kinase: ndk.
7) New starting compound: UDP => dUDP. Reaction R02018 (nrdZ), as in step 1 of module M00938.
8) dUDP <=> dUTP. Reaction R02331 (ndk), as in step 2 of module M00938.

Further reactions
- 3-Oxopropanoate => 3-Hydroxypropanoate. 3-Hydroxypropanoate + NADP+ <=> 3-Oxopropanoate + NADPH + H+ (R09289, EC 1.1.1.-). Catalysed by 3-hydroxy acid dehydrogenase / malonic semialdehyde reductase: ydfG (Btheta7330_02969).
- Uracil => UMP. UMP + Diphosphate <=> Uracil + 5-Phospho-alpha-D-ribose 1-diphosphate (R00966, EC 2.4.2.9). Catalysed by uracil phosphoribosyltransferase: upp (Btheta7330_00283).
- UMP => Uridine. UMP + H2O <=> Uridine + Orthophosphate (R00963, EC 3.1.3.5, 3.1.3.-). Catalysed by 5'-nucleotidase: yfkN_2 (Btheta7330_04304); 5'/3'-nucleotidase: surE (Btheta7330_04253); pyrimidine 5'-nucleotidase: yfnB (Btheta7330_00771).
- Uridine => UMP. ATP + Uridine <=> ADP + UMP (R00964, EC 2.7.1.48). Catalysed by uridine kinase: udk (Btheta7330_03179), thrZ (Btheta7330_04386).
- Uridine => UMP. UTP + Uridine <=> UDP + UMP (R00967). Catalysed by uridine kinase: udk, thrZ.
- Uridine => UMP. GTP + Uridine <=> GDP + UMP (R00968, EC 2.7.1.48). Catalysed by uridine kinase: udk, thrZ.
- Uridine => UMP. ITP + Uridine <=> IDP + UMP (R00970). Catalysed by uridine kinase: udk, thrZ.
- Uridine <=> Uracil. Uridine + Orthophosphate <=> Uracil + alpha-D-Ribose 1-phosphate (R01876, EC 2.4.2.3). Catalysed by uridine phosphorylase: deoD (Btheta7330_03435).
- Uridine => UMP. dGTP + Uridine <=> dGDP + UMP (R01880). Catalysed by uridine kinase: udk, thrZ.
- Uridine => UMP. dTTP + Uridine <=> dTDP + UMP (R02097). Catalysed by uridine kinase: udk, thrZ.
- Uridine => UMP. dCTP + Uridine <=> dCDP + UMP (R02327). Catalysed by uridine kinase: udk, thrZ.
- Uridine => UMP. dUTP + Uridine <=> dUDP + UMP (R02332). Catalysed by uridine kinase: udk, thrZ.
- dUMP => Deoxyuridine. dUMP + H2O <=> Deoxyuridine + Orthophosphate (R02102, EC 3.1.3.5, 3.1.3.-). Catalysed by 5'-nucleotidase: yfkN_2; 5'/3'-nucleotidase: surE; pyrimidine 5'-nucleotidase: yfnB.
- Deoxyuridine => dUMP. ATP + Deoxyuridine <=> ADP + dUMP (R02099, EC 2.7.1.21). Catalysed by thymidine kinase: tdk (Btheta7330_00767).
- Deoxyuridine <=> Uracil. Deoxyuridine + Orthophosphate <=> Uracil + 2-Deoxy-D-ribose 1-phosphate (R02484, EC 2.4.2.3). Catalysed by uridine phosphorylase: deoD.
- dTMP => Thymidine. dTMP + H2O <=> Thymidine + Orthophosphate (R01569, EC 3.1.3.5, 3.1.3.-). Catalysed by 5'-nucleotidase: yfkN_2; 5'/3'-nucleotidase: surE; pyrimidine 5'-nucleotidase: yfnB.
- Thymidine => dTMP. ATP + Thymidine <=> ADP + dTMP (R01567, EC 2.7.1.21). Catalysed by thymidine kinase: tdk.
- dTTP => dTMP. dTTP + H2O <=> dTMP + Diphosphate (R11323, EC 3.6.1.-). Catalysed by nucleoside triphosphate pyrophosphatase: maf (Btheta7330_01342).
- UTP => UMP. UTP + H2O <=> UMP + Diphosphate (R00662, EC 3.6.1.-). Catalysed by nucleoside triphosphate pyrophosphatase: maf.
- UTP => dUTP. UTP + Formate <=> dUTP + CO2 + H2O (R11635, EC 1.1.98.6). Catalysed by ribonucleoside-triphosphate reductase (formate): nrdD (Btheta7330_01048).
- CTP => CMP. CTP + H2O <=> CMP + Diphosphate (R00515, EC 3.6.1.-). Catalysed by nucleoside triphosphate pyrophosphatase: maf.
- Cytidine => CMP. ATP + Cytidine <=> ADP + CMP (R00513, EC 2.7.1.48). Catalysed by uridine kinase: udk, thrZ.
- CMP => Cytidine. CMP + H2O <=> Cytidine + Orthophosphate (R00511, EC 3.1.3.5, 3.1.3.-). Catalysed by 5'-nucleotidase: yfkN_2; 5'/3'-nucleotidase: surE; pyrimidine 5'-nucleotidase: yfnB.
- Cytidine => CMP. UTP + Cytidine <=> UDP + CMP (R00516). Catalysed by uridine kinase: udk, thrZ.
- CMP <=> CDP. ATP + CMP <=> ADP + CDP (R00512, EC 2.7.4.25). Catalysed by CMP/dCMP kinase: cmk (Btheta7330_00984).
- dCMP => dUMP. dCMP + H2O <=> dUMP + Ammonia (R01663, EC 3.5.4.12). Catalysed by dCMP deaminase: tadA_2 (Btheta7330_03844).
- dCMP => Deoxycytidine. dCMP + H2O <=> Deoxycytidine + Orthophosphate (R01664, EC 3.1.3.5, 3.1.3.-). Catalysed by 5'-nucleotidase: yfkN_2; 5'/3'-nucleotidase: surE; pyrimidine 5'-nucleotidase: yfnB.
- dCMP <=> dCDP. ATP + dCMP <=> ADP + dCDP (R01665, EC 2.7.4.25). Catalysed by CMP/dCMP kinase: cmk.
- 2'-Deoxy-5-hydroxymethylcytidine-5'-diphosphate => 2'-Deoxy-5-hydroxymethylcytidine-5'-triphosphate. 2'-Deoxy-5-hydroxymethylcytidine-5'-diphosphate + ATP <=> 2'-Deoxy-5-hydroxymethylcytidine-5'-triphosphate + ADP (R00139, EC 2.7.4.6). Catalysed by nucleoside-diphosphate kinase: ndk.
- Deoxycytidine => Deoxyuridine. Deoxycytidine + H2O <=> Deoxyuridine + Ammonia (R02485, EC 3.5.4.5). Catalysed by cytidine deaminase: cdd (Btheta7330_01675).
- Cytidine => CMP. GTP + Cytidine <=> GDP + CMP (R00517, EC 2.7.1.48). Catalysed by uridine kinase: udk, thrZ.
- Cytidine => CMP. dATP + Cytidine <=> dADP + CMP (R01548). Catalysed by uridine kinase: udk, thrZ.
- Cytidine => Uridine. Cytidine + H2O <=> Uridine + Ammonia (R01878, EC 3.5.4.5). Catalysed by cytidine deaminase: cdd.
- Cytidine => CMP. dGTP + Cytidine <=> dGDP + CMP (R02091). Catalysed by uridine kinase: udk, thrZ.
- Cytidine => CMP. dCTP + Cytidine <=> dCDP + CMP (R02371). Catalysed by uridine kinase: udk, thrZ.
- Cytidine => CMP. dUTP + Cytidine <=> dUDP + CMP (R02372). Catalysed by uridine kinase: udk, thrZ.
- CTP => dCTP. CTP + Formate <=> dCTP + CO2 + H2O (R11636, EC 1.1.98.6). Catalysed by ribonucleoside-triphosphate reductase (formate): nrdD.
- 2',3'-Cyclic UMP => 3'-UMP. 2',3'-Cyclic UMP + H2O <=> 3'-UMP (R03538, EC 3.1.4.16). Catalysed by 2',3'-cyclic-nucleotide 2'-phosphodiesterase / 3'-nucleotidase: yfkN_1 (Btheta7330_02869).
- 3'-UMP => Uridine. 3'-UMP + H2O <=> Uridine + Orthophosphate (R01877, EC 3.1.3.6). Catalysed by 2',3'-cyclic-nucleotide 2'-phosphodiesterase / 3'-nucleotidase: yfkN_1; 5'/3'-nucleotidase: surE.
- 2',3'-Cyclic CMP => 3'-CMP. 2',3'-Cyclic CMP + H2O <=> 3'-CMP (R03929, EC 3.1.4.16). Catalysed by 2',3'-cyclic-nucleotide 2'-phosphodiesterase / 3'-nucleotidase: yfkN_1.
- 3'-CMP => Cytidine. 3'-CMP + H2O <=> Cytidine + Orthophosphate (R02370, EC 3.1.3.6). Catalysed by 2',3'-cyclic-nucleotide 2'-phosphodiesterase / 3'-nucleotidase: yfkN_1; 5'/3'-nucleotidase: surE.

Modules complete in this genome
- De novo pyrimidine biosynthesis, glutamine (+ PRPP) => UMP (M00051)
- Pyrimidine ribonucleotide biosynthesis, UMP => UDP/UTP,CDP/CTP (M00052)
